One subsystem of Path2Models BMID000000142411, a genome-scale metabolic model of Listeria monocytogenes serotype 1/2a (strain 10403S): 11 reactions and 12 genes.
The model assigns no subsystems; reactions are grouped by the KEGG pathway of their KEGG reaction, so a group may be only a fragment of its pathway. Arrows are two-way because the pipeline did not curate directions.

- ATP + 5-phosphoribosyl diphosphate ⇌ diphosphate(3-) + 1-(5-phospho-D-ribosyl)-ATP in the intracellular. 1-(5-phospho-D-ribosyl)-ATP:diphosphate phospho-alpha-D-ribosyl-transferase (EC 2.4.2.17), encoded by LMRG_00250 or LMRG_00251.
- H(+) + diphosphate(3-) + 1-(5-phosphoribosyl)-5'-AMP ⇌ 1-(5-phospho-D-ribosyl)-ATP + H2O in the intracellular. Phosphoribosyl-ATP pyrophosphohydrolase (EC 3.6.1.31), encoded by LMRG_00243.
- 3-(imidazol-4-yl)-2-oxopropyl phosphate(2-) + L-glutamate ⇌ L-histidinol phosphate(1-) + 2-oxoglutarate in the intracellular. 5-Amino-2-oxopentanoate:2-oxoglutarate aminotransferase (EC 2.6.1.9), encoded by LMRG_01072.
- L-histidinol(1+) + phosphate ⇌ L-histidinol phosphate(1-) + H2O in the intracellular. L-Histidinol-phosphate phosphohydrolase (EC 3.1.3.15), encoded by LMRG_00252.
- 3-(imidazol-4-yl)-2-oxopropyl phosphate(2-) + H2O ⇌ D-erythro-1-(imidazol-4-yl)glycerol 3-phosphate(2-) in the intracellular. D-erythro-1-(Imidazol-4-yl)glycerol 3-phosphate hydro-lyase (EC 4.2.1.19), encoded by LMRG_00248.
- H(+) + D-erythro-1-(imidazol-4-yl)glycerol 3-phosphate(2-) + 5-amino-1-(5-phospho-D-ribosyl)imidazole-4-carboxamide(2-) + L-glutamate ⇌ 5-[(5-phospho-1-deoxy-D-ribulos-1-ylimino)methylamino]-1-(5-phospho-D-ribosyl)imidazole-4-carboxamide + L-glutamine zwitterion in the intracellular. R04558 (EC 2.4.2.-, 4.1.3.-), encoded by LMRG_00245 or LMRG_00247.
- 1-(5-phospho-D-ribosyl)-5-[(5-phospho-D-ribosylamino)methylideneamino]imidazole-4-carboxamide(4-) ⇌ 5-[(5-phospho-1-deoxy-D-ribulos-1-ylimino)methylamino]-1-(5-phospho-D-ribosyl)imidazole-4-carboxamide in the intracellular. N-(5'-Phospho-D-ribosylformimino)-5-amino-1- (5''-phospho-D-ribosyl)-4-imidazolecarboxamide ketol-isomerase (EC 5.3.1.16), encoded by LMRG_00246.
- 1-(5-phospho-D-ribosyl)-5-[(5-phospho-D-ribosylamino)methylideneamino]imidazole-4-carboxamide(4-) ⇌ 1-(5-phosphoribosyl)-5'-AMP + H2O in the intracellular. 1-(5-phospho-D-ribosyl)-AMP 1,6-hydrolase (EC 3.5.4.19), encoded by LMRG_00244.
- H(+) + S-adenosyl-L-homocysteine + N(pros)-methyl-L-histidine ⇌ L-histidine zwitterion + S-adenosyl-L-methionine in the intracellular. S-adenosyl-L-methionine:L-histidine N-methyltransferase (EC 2.1.1.-), encoded by LMRG_02777.
- H2O + L-histidinal + NAD(+) ⇌ 2 H(+) + NADH(2-) + L-histidine zwitterion in the intracellular. L-histidinal:NAD+ oxidoreductase (EC 1.1.1.23), encoded by LMRG_00249.
- H(+) + NADH(2-) + L-histidinal ⇌ L-histidinol(1+) + NAD(+) in the intracellular. L-Histidinol:NAD+ oxidoreductase (EC 1.1.1.23), encoded by LMRG_00249.

Genes: LMRG_00250, LMRG_00251, LMRG_00249, LMRG_00252, LMRG_01072, LMRG_00248, LMRG_00246, LMRG_00244, LMRG_00243, LMRG_00245, LMRG_00247, LMRG_02777

Subsystem: Histidine metabolism